82135.84 (emmamglass/bacterialvaginosis_interactions): Exchange and demand reactions
Organism: Fannyhessea vaginae
68 reactions.

Boundary reactions, extracellular, both ways: Mg; L-ala-L-thr; 2-Oxoglutarate; Selenocysteine; UDP-N-acetylglucosamine; L-ala-L-his; L-alanine-D-glutamate-meso-2,6-diaminoheptanedioate-D-alanine; fructoselysine; Tetradecenoyl-CoA; Glycerophosphoglycerol; Cl-; Co3+; Ala-Ala; Sphinganine 1-phosphate; Selenite; tetracosanoate; Na+; L-Prolinylglycine; L-Cystine; L-ala-L-leu; 3-Methyl-2-oxobutanoate; Mn2+; L-met-L-ala; Dethiobiotin; dAMP; K+; FADH2; Ca2+; L-ala-L-gln; 5-10-Methylenetetrahydrofolate; Oxaloacetate; TPP; Citrate; 3MOP; Farnesyldiphosphate; Malonyl-CoA; Tetrathionate; Farnesylfarnesylgeraniol; fe3; Supraene; H+; Sulfite; methymenaquinol 7; H2O; L-Alanine; L-Arginine; L-Asparagine; L-Aspartate; L-Cysteine; L-Glutamine; L-Glutamate; Glycine; L-Histidine; L-Isoleucine; L-Leucine; L-Lysine; L-Methionine; L-Phenylalanine; L-Proline; L-Serine; L-Threonine; L-Tryptophan; L-Tyrosine; L-Valine; D-Glucose; Co2+; Fe2+.

Boundary reactions, cytosol, leaves the system: Biomass.